Glutathione metabolism in an organism or community that the file does not name
Subsystem of CONCOCT_32 (gzampieri/syntrophy), a genome-scale metabolic model of an organism or community that the file does not name. It holds 6 reactions and 2 genes.
The model file names no subsystems; reactions are grouped by the subsystem or pathway that their identifiers have in BiGG, VMH, KEGG or MetaCyc, so a group may be only a fragment of its pathway.

1. L-cysteinylglycine dipeptidase, EC 3.4.11.1, 3.4.1.1
   H2O + Cys-Gly => Glycine + L-Cysteine  (cytosol)
   Genes: CONCOCT_32__contig1515_478

2. rxn12003, EC 3.4.11.1, 3.4.1.1
   H2O + R-S-Cysteinylglycine <=> H+ + Glycine + R-S-Alanine  (cytosol)
   Genes: CONCOCT_32__contig1515_478

3. gamma-L-Glutamyl-L-cysteine:glycine ligase (ADP-forming), EC 6.3.2.3
   ATP + Glycine + gamma-Glutamylcysteine => H+ + ADP + Phosphate + GSH  (cytosol)

4. glutathione:NAD+ oxidoreductase, EC 1.8.1.7, 1.6.4.2
   NAD + 2 GSH <=> H+ + NADH + Oxidized glutathione  (cytosol)
   Genes: CONCOCT_32__contig91_112

5. glutathione:NADP+ oxidoreductase, EC 1.8.1.7, 1.6.4.2
   2 GSH + NADP <=> H+ + Oxidized glutathione + NADPH  (cytosol)
   Genes: CONCOCT_32__contig91_112

6. L-Glutamate:L-cysteine gamma-ligase (ADP-forming), EC 6.3.2.2
   ATP + L-Glutamate + L-Cysteine => H+ + ADP + Phosphate + gamma-Glutamylcysteine  (cytosol)